Pathway: Carbon fixation in photosynthetic organisms - Niallia sp. Kr1
KEGG pathway niak00710
Organism: Niallia sp. Kr1 (Prokaryotes > Bacteria > Bacilli > Niallia)
Projected from a reference pathway through KEGG orthologs, so not all of it need apply to this organism.
Only part of this genome's gene assignments is listed here.
Class: Metabolism > Energy metabolism

## Reactions
3-Phospho-D-glyceroyl phosphate => D-Glyceraldehyde 3-phosphate. D-Glyceraldehyde 3-phosphate + Orthophosphate + NAD+ <=> 3-Phospho-D-glyceroyl phosphate + NADH + H+ (R01061, EC 1.2.1.12). Catalysed by glyceraldehyde 3-phosphate dehydrogenase (phosphorylating): gap (Q5760_04455).
D-Glyceraldehyde 3-phosphate <=> Glycerone phosphate (R01015, EC 5.3.1.1). Catalysed by triosephosphate isomerase (TIM): tpiA (Q5760_04465).
D-Fructose 1,6-bisphosphate => D-Fructose 6-phosphate. D-Fructose 1,6-bisphosphate + H2O <=> D-Fructose 6-phosphate + Orthophosphate (R00762, EC 3.1.3.11). Catalysed by fructose-1,6-bisphosphatase II: glpX (Q5760_24505).
D-Erythrose 4-phosphate + D-Fructose 6-phosphate => Sedoheptulose 7-phosphate + D-Glyceraldehyde 3-phosphate. Sedoheptulose 7-phosphate + D-Glyceraldehyde 3-phosphate <=> D-Erythrose 4-phosphate + D-Fructose 6-phosphate (R08575, EC 2.2.1.2). Catalysed by transaldolase: fsa (Q5760_23685).
Oxaloacetate => (S)-Malate. (S)-Malate + NAD+ <=> Oxaloacetate + NADH + H+ (R00342, EC 1.1.1.37). Catalysed by malate dehydrogenase: mdh (Q5760_19870).
